Fatty acid biosynthesis in Corynebacterium argentoratense DSM 44202
Subsystem of 1348662.3 (emmamglass/ProbioticsAndWomensHealth), a genome-scale metabolic model of Corynebacterium argentoratense DSM 44202. It holds 37 reactions and 13 genes.
The model file names no subsystems; reactions are grouped by the subsystem or pathway that their identifiers have in BiGG, VMH, KEGG or MetaCyc, so a group may be only a fragment of its pathway.
The model names genes by KEGG entries, such as hbo:Hbor_34640. These are probably homologs, not this organism's own genes.

1. (3R)-3-Hydroxypalmitoyl-[acyl-carrier-protein]:NADP+ oxidoreductase (rxn31257_c), EC 1.1.1.100, 2.3.1.85, 2.3.1.86
   NADP + R-3-hydroxypalmitoyl-acyl-carrierprotein- + 2 H+ <-> NADPH + 3-oxohexadecanoyl-acp  (cytosol)
   Genes: hbo:Hbor_34640 or caz:CARG_01335 or dwd:DSCW_59070 or caz:CARG_01600

2. 3-oxoacyl-[acyl-carrier-protein] synthase (rxn31276_c), EC 2.3.1.179, 2.3.1.180, 2.3.1.41
   Myristoyl-ACP + Malonyl-acyl-carrierprotein- <-> CO2 + 3-oxohexadecanoyl-acp + ACP  (cytosol)
   Genes: caz:CARG_01600

3. Acetoacetyl-[Acyl-Carrier Protein] Synthase (rxn37965_c), EC 2.3.1.179, 2.3.1.180, 2.3.1.41
   Acetyl-ACP + Malonyl-acyl-carrierprotein- <-> CO2 + Acetoacetyl-ACP + ACP  (cytosol)
   Genes: caz:CARG_01600

4. (3R)-3-Hydroxybutanoyl-[acyl-carrier protein]:NADP+ oxidoreductase (rxn31254_c), EC 1.1.1.100, 2.3.1.85, 2.3.1.86
   (R)-3-Hydroxybutanoyl-[acyl-carrier protein] + NADP <-> Acetoacetyl-ACP + NADPH  (cytosol)
   Genes: hbo:Hbor_34640 or caz:CARG_01335 or dwd:DSCW_59070 or caz:CARG_01600

5. 3-Oxoacyl-[Acyl-Carrier-Protein] Synthase Homolog (rxn30096_c), EC 2.3.1.-, 2.3.1.179, 2.3.1.41
   hexadecanoyl-acp + H+ + Malonyl-acyl-carrierprotein- <-> 3-Oxostearoyl-[acp] + CO2 + ACP  (cytosol)
   Genes: caz:CARG_01600

6. Beta-Ketoacyl-Acp Synthetase (rxn38490_c), EC 2.3.1.179, 2.3.1.180, 2.3.1.41
   Dodecanoyl-ACP + Malonyl-acyl-carrierprotein- <-> CO2 + 3-oxotetradecanoyl-acp + ACP  (cytosol)
   Genes: caz:CARG_01600

7. 3-Oxo-Meristoyl-[Acyl-Carrier Protein] Reductase (rxn38492_c), EC 1.1.1.100, 2.3.1.85, 2.3.1.86
   HMA + NADP <-> 3-oxotetradecanoyl-acp + NADPH  (cytosol)
   Genes: hbo:Hbor_34640 or caz:CARG_01335 or dwd:DSCW_59070 or caz:CARG_01600

8. 3-oxo-dodecanoyl-[acyl-carrier protein] synthase (rxn38487_c), EC 2.3.1.179, 2.3.1.180, 2.3.1.41
   Decanoyl-ACP + Malonyl-acyl-carrierprotein- <-> CO2 + 3-oxododecanoyl-acp + ACP  (cytosol)
   Genes: caz:CARG_01600

9. 3-Oxo-Dodecanoyl-[Acyl-Carrier Protein] Reductase (rxn38489_c), EC 1.1.1.100, 2.3.1.85, 2.3.1.86
   D-3-Hydroxydodecanoyl-[acp] + NADP <-> 3-oxododecanoyl-acp + NADPH  (cytosol)
   Genes: hbo:Hbor_34640 or caz:CARG_01335 or dwd:DSCW_59070 or caz:CARG_01600

10. FabD (rxn30156_c), EC 2.3.1.39, 2.3.1.85, 2.3.1.86
   H+ + Malonyl-CoA + ACP <-> CoA + Malonyl-acyl-carrierprotein-  (cytosol)
   Genes: caz:CARG_01600

11. 3-oxo-decanoyl-[acyl-carrier protein] synthase (rxn38486_c), EC 2.3.1.179, 2.3.1.180, 2.3.1.41
   Octanoyl-ACP + Malonyl-acyl-carrierprotein- <-> CO2 + 3-oxodecanoyl-acp + ACP  (cytosol)
   Genes: caz:CARG_01600

12. (3R)-3-Hydroxydecanoyl-[acyl-carrier-protein]:NADP+ oxidoreductase (rxn31255_c), EC 1.1.1.100, 2.3.1.85, 2.3.1.86
   (R)-3-Hydroxydecanoyl-[acyl-carrier protein] + NADP <-> 3-oxodecanoyl-acp + NADPH + H+  (cytosol)
   Genes: hbo:Hbor_34640 or caz:CARG_01335 or dwd:DSCW_59070 or caz:CARG_01600

13. 3-oxoacyl-[acyl-carrier-protein] synthase III, beta-ketoacyl-ACP synthase III / 3-ketoacyl-acyl carrier protein synthase III (KAS III) (rxn31225_c), EC 2.3.1.179, 2.3.1.180, 2.3.1.38
   Acetyl-CoA + ACP <-> CoA + Acetyl-ACP  (cytosol)
   Genes: caz:CARG_01600

14. 3-oxo-hexanoyl-[acyl-carrier protein] synthase (rxn38482_c), EC 2.3.1.179, 2.3.1.180, 2.3.1.41
   Butyryl-ACP + Malonyl-acyl-carrierprotein- <-> CO2 + 3-Oxohexanoyl-[acp] + ACP  (cytosol)
   Genes: caz:CARG_01600

15. 3-Hydroxyhexanoyl-[Acyl-Carrier Protein] Reductase (rxn38484_c), EC 1.1.1.100, 2.3.1.85, 2.3.1.86
   D-3-Hydroxyhexanoyl-[acp] + NADP <-> 3-Oxohexanoyl-[acp] + NADPH  (cytosol)
   Genes: hbo:Hbor_34640 or caz:CARG_01335 or dwd:DSCW_59070 or caz:CARG_01600

16. 3-oxo-octanoyl-[acyl-carrier protein] synthase (rxn38485_c), EC 2.3.1.179, 2.3.1.180, 2.3.1.41
   H+ + Hexanoyl-ACP + Malonyl-acyl-carrierprotein- <-> CO2 + 3-oxooctanoyl-acp + ACP  (cytosol)
   Genes: caz:CARG_01600

17. (3R)-3-Hydroxyoctanoyl-[acyl-carrier-protein]:NADP+ oxidoreductase (rxn31256_c), EC 1.1.1.100, 2.3.1.85, 2.3.1.86
   (R)-3-Hydroxyoctanoyl-[acyl-carrier protein] + NADP <-> 3-oxooctanoyl-acp + NADPH + H+  (cytosol)
   Genes: hbo:Hbor_34640 or caz:CARG_01335 or dwd:DSCW_59070 or caz:CARG_01600

18. Fatty-Acyl-Acp Hydrolase (N-C8:0) (rxn34727_c), EC 3.1.2.-, 3.1.2.14
   H2O + Octanoyl-ACP <-> octanoate + H+ + ACP  (cytosol)
   Genes: cbe:Cbei_5072

19. Fatty-Acyl-Acp Hydrolase (N-C10:0) (rxn34719_c), EC 3.1.2.-, 3.1.2.14
   H2O + Decanoyl-ACP <-> Decanoate + H+ + ACP  (cytosol)
   Genes: cbe:Cbei_5072

20. 3.1.2.21-RXN (rxn37968_c), EC 3.1.2.14
   H2O + Dodecanoyl-ACP <-> ddca + H+ + ACP  (cytosol)
   Genes: cbe:Cbei_5072

21. Oleoyl-[acyl-carrier-protein] hydrolase (rxn06033_c), EC 2.3.1.85, 3.1.2.14
   H2O + hexadecanoyl-acp <-> Palmitate + ACP  (cytosol)

22. Acyl-Coenzyme A Ligase (rxn37337_c), EC 6.2.1.3
   Palmitate + ATP + CoA -> Palmitoyl-CoA + PPi + AMP + H+  (cytosol)
   Genes: lfi:LFML04_1011 or caz:CARG_07200 or caz:CARG_00865 or malk:MalAC0309_0879 or ria:C7V51_05040 or cgl:NCgl0279

23. ACCOACr (rxn38011_c), EC 6.4.1.2
   ATP + Acetyl-CoA + H2CO3 -> ADP + Phosphate + H+ + Malonyl-CoA  (cytosol)
   Genes: caz:CARG_07740 or lfr:LC40_0226

24. Trans Dodec-2-Enoyl-[Acp] Reductase (rxn25749_c), EC 1.3.1.9, 2.3.1.86
   NAD + Dodecanoyl-ACP <-> (2E)-Dodecenoyl-[acp] + NADH + 2 H+  (cytosol)
   Genes: caz:CARG_01600

25. Fatty-Acid Synthase (rxn31325_c), EC 2.3.1.85, 2.3.1.86, 4.2.1.58
   D-3-Hydroxydodecanoyl-[acp] <-> H2O + (2E)-Dodecenoyl-[acp]  (cytosol)
   Genes: caz:CARG_01600

26. 2enoyl-acp reductase (c10:0) (rxn31272_c), EC 1.3.1.9, 2.3.1.86
   Decanoyl-ACP + NAD <-> (2E)-Decenoyl-[acp] + NADH + 2 H+  (cytosol)
   Genes: caz:CARG_01600

27. Fatty-Acid Synthase (rxn31324_c), EC 2.3.1.85, 2.3.1.86, 4.2.1.58
   (R)-3-Hydroxydecanoyl-[acyl-carrier protein] <-> H2O + H+ + (2E)-Decenoyl-[acp]  (cytosol)
   Genes: caz:CARG_01600

28. Fatty-Acid Synthase (rxn31323_c), EC 2.3.1.85, 2.3.1.86, 4.2.1.58
   (R)-3-Hydroxyoctanoyl-[acyl-carrier protein] <-> (2E)-Octenoyl-[acp] + H2O  (cytosol)
   Genes: caz:CARG_01600

29. Trans Oct-2-Enoyl-[Acp] Reductase (rxn25746_c), EC 1.3.1.9, 2.3.1.86
   NAD + Octanoyl-ACP <-> NADH + H+ + (2E)-Octenoyl-[acp]  (cytosol)
   Genes: caz:CARG_01600

30. Fatty-Acid Synthase (rxn31326_c), EC 2.3.1.85, 2.3.1.86, 4.2.1.59
   HMA <-> (2E)-Tetradecenoyl-[acp] + H2O  (cytosol)
   Genes: caz:CARG_01600

31. C-acyltransferase(decarboxylating, oxoacyl- and enoyl-reducing) (rxn31275_c), EC 1.3.1.9, 2.3.1.86
   NAD + Myristoyl-ACP <-> NADH + 2 H+ + (2E)-Tetradecenoyl-[acp]  (cytosol)
   Genes: caz:CARG_01600

32. 2enoyl-acp reductase (c16:0) (rxn31277_c), EC 1.3.1.9, 2.3.1.86
   NAD + hexadecanoyl-acp <-> (2E)-Hexadecenoyl-[acp] + NADH + H+  (cytosol)
   Genes: caz:CARG_01600

33. Fatty-Acid Synthase (rxn31327_c), EC 2.3.1.85, 2.3.1.86, 4.2.1.61
   2 H+ + R-3-hydroxypalmitoyl-acyl-carrierprotein- <-> H2O + (2E)-Hexadecenoyl-[acp]  (cytosol)
   Genes: caz:CARG_01600

34. Trans Hex-2-Enoyl-[Acp]-Reductase (rxn25745_c), EC 1.3.1.9, 2.3.1.86
   Hexanoyl-ACP + NAD <-> (2E)-Hexenoyl-[acp] + NADH + H+  (cytosol)
   Genes: caz:CARG_01600

35. Fatty-Acid Synthase (rxn31322_c), EC 2.3.1.85, 2.3.1.86, 4.2.1.58
   D-3-Hydroxyhexanoyl-[acp] <-> H2O + (2E)-Hexenoyl-[acp]  (cytosol)
   Genes: caz:CARG_01600

36. 2enoyl-acp reductase (c4:0) (rxn31253_c), EC 1.3.1.9, 2.3.1.86
   Butyryl-ACP + NAD <-> But-2-enoyl-[acyl-carrier protein] + NADH + 2 H+  (cytosol)
   Genes: caz:CARG_01600

37. Crotonoyl-[Acyl-Carrier-Protein] Hydratase (rxn31321_c), EC 4.2.1.58
   (R)-3-Hydroxybutanoyl-[acyl-carrier protein] <-> H2O + But-2-enoyl-[acyl-carrier protein]  (cytosol)
   Genes: caz:CARG_01600